One subsystem of 1262952.0 (lanl/friendlyNets), a genome-scale metabolic model of Ruminococcus sp. CAG:177: 3 reactions and 2 genes.
The model file names no subsystems; reactions are grouped by the subsystem or pathway that their identifiers have in BiGG, VMH, KEGG or MetaCyc, so a group may be only a fragment of its pathway.

1. ATP:D-fructose-6-phosphate 1-phosphotransferase, EC 2.7.1.11
   D-fructose-6-phosphate + ATP -> D-fructose-1,6-bisphosphate + ADP + H+  (cytosol)
   Genes: CDB42671.1

2. D-fructose-1,6-bisphosphate D-glyceraldehyde-3-phosphate-lyase (glycerone-phosphate-forming), EC 4.1.2.13
   D-fructose-1,6-bisphosphate <-> Glycerone-phosphate + Glyceraldehyde3-phosphate  (cytosol)
   Genes: CDB42025.1

3. S-(hydroxymethyl)glutathione synthase, EC 4.4.1.22
   Formaldehyde + GSH <-> S-(Hydroxymethyl)glutathione  (cytosol)

Subsystem: Methane metabolism